iXL608_Methylocystis bryophila (xinlia/GEM_iXL608): Tyrosine metabolism
Organism: Methylocystis bryophila
12 reactions and 9 genes.
The model file names no subsystems; reactions are grouped by the subsystem or pathway that their identifiers have in BiGG, VMH, KEGG or MetaCyc, so a group may be only a fragment of its pathway.

1. 4 Hydroxyphenylpyruvateoxygen oxidoreductase, EC 1.13.11.27
   3-(4-Hydroxyphenyl)pyruvate + O2 => CO2 + Homogentisate  (cytosol)
   Genes: DSM21852_18200

2. Homogentisateoxygen 1 2 oxidoreductase  decyclizing, EC 1.13.11.5
   Homogentisate + O2 => 4 Maleylacetoacetate + H+  (cytosol)
   Genes: DSM21852_18210

3. 3-Methoxytyramine:oxygen oxidoreductase (deaminating), EC 1.4.3.4
   3-Methoxytyramine + H2O + O2 <=> 3-Methoxy-4-hydroxyphenylacetaldehyde + Hydrogen peroxide + Ammonium  (cytosol)
   Genes: DSM21852_02090 or DSM21852_32740

4. 4-[(1R)-1-Hydroxy-2-(methylamino)ethyl]-1,2-benzenediol:oxygen oxidoreductase(deaminating)(flavin-containing), EC 1.4.3.4
   Adrenaline + H2O + O2 => Methylamine + 3,4-Dihydroxymandelaldehyde + Hydrogen peroxide  (cytosol)
   Genes: DSM21852_02090 or DSM21852_32740

5. 3,4-Dihydroxyphenylethyleneglycol NAD+ oxidoreductase, EC 1.1.1.1
   3,4-Dihydroxymandelaldehyde + NADH + H+ <=> 3,4-Dihydroxyphenylethyleneglycol + NAD+  (cytosol)
   Genes: DSM21852_22110 or DSM21852_28140

6. 4-[(1R)-2-Amino-1-hydroxyethyl]-1,2-benzenediol:oxygen oxidoreductase(deaminating)(flavin-containing), EC 1.4.3.4
   Norepinephrine + H2O + O2 => 3,4-Dihydroxymandelaldehyde + Hydrogen peroxide + Ammonium  (cytosol)
   Genes: DSM21852_02090 or DSM21852_32740

7. 4-(2-Aminoethyl)-1,2-benzenediol:oxygen oxidoreductase(deaminating)(flavin-containing), EC 1.4.3.21, 1.4.3.4, 1.4.9.2, 1.4.99.4
   Dopamine + H2O + O2 => 3,4-Dihydroxyphenylacetaldehyde + Hydrogen peroxide + Ammonium  (cytosol)
   Genes: DSM21852_02090 or DSM21852_32740

8. Fumarylacetoacetase, EC 3.7.1.2
   4 Fumarylacetoacetate + H2O => Acetoacetate + Fumarate + H+  (cytosol)
   Genes: DSM21852_18220

9. Fumarylpyruvate hydrolase, EC 3.7.1.20, 3.7.1.5
   3-Fumarylpyruvate + H2O => Fumarate + H+ + Pyruvate  (cytosol)
   Genes: DSM21852_01120

10. Monoamine oxidase (L-Normetanephrine), EC 1.4.3.4
   L-Normetanephrine + H2O + O2 => 3-Methoxy-4-hydroxyphenylglycolaldehyde + Hydrogen peroxide + Ammonium  (cytosol)
   Genes: DSM21852_02090 or DSM21852_32740

11. L-Tyrosine carboxy-lyase, EC 4.1.1.25, 4.1.1.28
   H+ + L-Tyrosine => Tyramine + CO2  (cytosol)
   Genes: DSM21852_33560

12. Tyramine:oxygen oxidoreductase(deaminating)(flavin-containing) (cytosol), EC 1.4.3.21, 1.4.3.22, 1.4.3.4, 1.4.9.2, 1.4.99.4
   H2O + O2 + Tyramine => 4-Hydroxyphenylacetaldehyde + Hydrogen peroxide + Ammonium  (cytosol)
   Genes: DSM21852_02090 or DSM21852_32740

Genes: DSM21852_22110, DSM21852_28140, DSM21852_18200, DSM21852_02090, DSM21852_32740, DSM21852_18220, DSM21852_01120, DSM21852_18210, DSM21852_33560